methyl tert-butyl ether degradation in an organism or community that the file does not name
Subsystem of output (mishakula-group/BioEMMA_article), a genome-scale metabolic model of an organism or community that the file does not name. It holds 40 reactions and 11 genes.

reaction | equation | compartment | EC | gene rule | PMID
Succinyl-CoA:acetyl-CoA C-acyltransferase | CoA + 3-Oxoadipyl-CoA => Acetyl-CoA + Succinyl-CoA | cytosol | 2.3.1.16, 2.3.1.9 | BJKHBEAE_00895 or BJKHBEAE_00962 or BJKHBEAE_01083 or BJKHBEAE_03118 or BJKHBEAE_04013 | -
Acetyl-CoA:acetyl-CoA C-acetyltransferase | 2 Acetyl-CoA <=> CoA + Acetoacetyl-CoA | cytosol | 2.3.1.16, 2.3.1.9 | BJKHBEAE_00895 or BJKHBEAE_00962 or BJKHBEAE_01083 or BJKHBEAE_03118 or BJKHBEAE_04013 | -
(S)-3-Hydroxybutanoyl-CoA:NAD+ oxidoreductase | NAD + (S)-3-Hydroxybutyryl-CoA <=> H+ + NADH + Acetoacetyl-CoA | cytosol | 1.1.1.35 | BJKHBEAE_00963 or BJKHBEAE_03119 or BJKHBEAE_04011 | -
acetyl-CoA:propanoyl-CoA 2-C-acetyltransferase | Acetyl-CoA + Propionyl-CoA <=> CoA + 2-Methylacetoacetyl-CoA | cytosol | 2.3.1.16, 2.3.1.9 | BJKHBEAE_00895 or BJKHBEAE_00962 or BJKHBEAE_01083 or BJKHBEAE_03118 or BJKHBEAE_04013 | -
butanoyl-CoA:acetyl-CoA C-butanoyltransferase | Acetyl-CoA + Butyryl-CoA <=> CoA + 3-Oxohexanoyl-CoA | cytosol | 2.3.1.16, 2.3.1.9 | BJKHBEAE_00895 or BJKHBEAE_00962 or BJKHBEAE_01083 or BJKHBEAE_03118 or BJKHBEAE_04013 | -
(S)-Hydroxyhexanoyl-CoA:NAD+ oxidoreductase | NAD + (S)-Hydroxyhexanoyl-CoA <=> H+ + NADH + 3-Oxohexanoyl-CoA | cytosol | 1.1.1.35 | BJKHBEAE_00963 or BJKHBEAE_03119 or BJKHBEAE_04011 | -
Octanoyl-CoA:acetyl-CoA C-acyltransferase | Acetyl-CoA + Octanoyl-CoA <=> CoA + 3-Oxodecanoyl-CoA | cytosol | 2.3.1.16, 2.3.1.9 | BJKHBEAE_00895 or BJKHBEAE_00962 or BJKHBEAE_01083 or BJKHBEAE_03118 or BJKHBEAE_04013 | -
(S)-Hydroxydecanoyl-CoA:NAD+ oxidoreductase | NAD + (S)-Hydroxydecanoyl-CoA <=> H+ + NADH + 3-Oxodecanoyl-CoA | cytosol | 1.1.1.35 | BJKHBEAE_00963 or BJKHBEAE_03119 or BJKHBEAE_04011 | -
myristoyl-CoA:acetylCoA C-myristoyltransferase | Acetyl-CoA + Myristoyl-CoA <=> CoA + 3-Oxopalmitoyl-CoA | cytosol | 2.3.1.16, 2.3.1.9 | BJKHBEAE_00895 or BJKHBEAE_00962 or BJKHBEAE_01083 or BJKHBEAE_03118 or BJKHBEAE_04013 | -
(S)-3-Hydroxyhexadecanoyl-CoA:NAD+ oxidoreductase | NAD + (S)-3-Hydroxyhexadecanoyl-CoA <=> H+ + NADH + 3-Oxopalmitoyl-CoA | cytosol | 1.1.1.35 | BJKHBEAE_00963 or BJKHBEAE_03119 or BJKHBEAE_04011 | -
Decanoyl-CoA:acetyl-CoA C-acyltransferase | Acetyl-CoA + Decanoyl-CoA <=> CoA + 3-Oxododecanoyl-CoA | cytosol | 2.3.1.16, 2.3.1.9 | BJKHBEAE_00895 or BJKHBEAE_00962 or BJKHBEAE_01083 or BJKHBEAE_03118 or BJKHBEAE_04013 | -
(S)-3-Hydroxydodecanoyl-CoA:NAD+ oxidoreductase | NAD + (S)-3-Hydroxydodecanoyl-CoA <=> H+ + NADH + 3-Oxododecanoyl-CoA | cytosol | 1.1.1.35 | BJKHBEAE_00963 or BJKHBEAE_03119 or BJKHBEAE_04011 | -
Hexanoyl-CoA:acetyl-CoA C-acyltransferase | Acetyl-CoA + Hexanoyl-CoA <=> CoA + 3-Oxooctanoyl-CoA | cytosol | 2.3.1.16, 2.3.1.9 | BJKHBEAE_00895 or BJKHBEAE_00962 or BJKHBEAE_01083 or BJKHBEAE_03118 or BJKHBEAE_04013 | -
(S)-Hydroxyoctanoyl-CoA:NAD+ oxidoreductase | NAD + (S)-Hydroxyoctanoyl-CoA <=> H+ + NADH + 3-Oxooctanoyl-CoA | cytosol | 1.1.1.35 | BJKHBEAE_00963 or BJKHBEAE_03119 or BJKHBEAE_04011 | -
rxn03796 | CoA + Benzoyl acetyl-CoA <=> H+ + Acetyl-CoA + Benzoyl-CoA | cytosol | 2.3.1.16, 2.3.1.9 | BJKHBEAE_00895 or BJKHBEAE_00962 or BJKHBEAE_01083 or BJKHBEAE_03118 or BJKHBEAE_04013 | -
Acyl-CoA:acetyl-CoA C-acyltransferase | Acetyl-CoA + Acyl-CoA <=> CoA + 3-Oxoacyl-CoA | cytosol | 2.3.1.16, 2.3.1.9 | BJKHBEAE_00895 or BJKHBEAE_00962 or BJKHBEAE_01083 or BJKHBEAE_03118 or BJKHBEAE_04013 | -
(3S)-3-Hydroxyacyl-CoA:NAD+ oxidoreductase | NAD + (S)-3-Hydroxyacyl-CoA <=> H+ + NADH + 3-Oxoacyl-CoA | cytosol | 1.1.1.35 | BJKHBEAE_00963 or BJKHBEAE_03119 or BJKHBEAE_04011 | -
Lauroyl-CoA:acetyl-CoA C-acyltransferase | Acetyl-CoA + Lauroyl-CoA <=> CoA + 3-Oxotetradecanoyl-CoA | cytosol | 2.3.1.16, 2.3.1.9 | BJKHBEAE_00895 or BJKHBEAE_00962 or BJKHBEAE_01083 or BJKHBEAE_03118 or BJKHBEAE_04013 | -
(S)-3-Hydroxytetradecanoyl-CoA:NAD+ oxidoreductase | H+ + NADH + 3-Oxotetradecanoyl-CoA => NAD + (S)-3-Hydroxytetradecanoyl-CoA | cytosol | 1.1.1.35 | BJKHBEAE_00963 or BJKHBEAE_03119 or BJKHBEAE_04011 | -
rxn07681 | Acetyl-CoA + OPC6-CoA <=> CoA + 3-Oxo-OPC8-CoA | cytosol | 2.3.1.16, 2.3.1.9 | BJKHBEAE_00895 or BJKHBEAE_00962 or BJKHBEAE_01083 or BJKHBEAE_03118 or BJKHBEAE_04013 | -
rxn07680 | NAD + 3-Hydroxy-OPC8-CoA <=> H+ + NADH + 3-Oxo-OPC8-CoA | cytosol | 1.1.1.35 | BJKHBEAE_00963 or BJKHBEAE_03119 or BJKHBEAE_04011 | -
rxn07685 | Acetyl-CoA + OPC4-CoA <=> CoA + 3-Oxo-OPC6-CoA | cytosol | 2.3.1.16, 2.3.1.9 | BJKHBEAE_00895 or BJKHBEAE_00962 or BJKHBEAE_01083 or BJKHBEAE_03118 or BJKHBEAE_04013 | -
rxn07684 | NAD + 3-Hydroxy-OPC6-CoA <=> H+ + NADH + 3-Oxo-OPC6-CoA | cytosol | 1.1.1.35 | BJKHBEAE_00963 or BJKHBEAE_03119 or BJKHBEAE_04011 | -
rxn07689 | Acetyl-CoA + (+)-7-Isojasmonic acid CoA <=> CoA + 3-Oxo-OPC4-CoA | cytosol | 2.3.1.16, 2.3.1.9 | BJKHBEAE_00895 or BJKHBEAE_00962 or BJKHBEAE_01083 or BJKHBEAE_03118 or BJKHBEAE_04013 | -
rxn07688 | NAD + 3-Hydroxy-OPC4-CoA <=> H+ + NADH + 3-Oxo-OPC4-CoA | cytosol | 1.1.1.35 | BJKHBEAE_00963 or BJKHBEAE_03119 or BJKHBEAE_04011 | -
rxn07727 | Acetyl-CoA + (4Z,7Z,10Z,13Z,16Z,19Z)-Docosahexaenoyl-CoA <=> CoA + (6Z,9Z,12Z,15Z,18Z,21Z)-3-Oxotetracosahexa-6,9,12,15,18,21-enoyl-CoA | cytosol | 2.3.1.16, 2.3.1.9 | BJKHBEAE_00895 or BJKHBEAE_00962 or BJKHBEAE_01083 or BJKHBEAE_03118 or BJKHBEAE_04013 | -
rxn07743 | Acetyl-CoA + (4Z,7Z,10Z,13Z,16Z)-Docosapentaenoyl-CoA <=> CoA + (6Z,9Z,12Z,15Z,18Z)-3-Oxotetracosapenta-6,9,12,15,18-enoyl-CoA | cytosol | 2.3.1.16, 2.3.1.9 | BJKHBEAE_00895 or BJKHBEAE_00962 or BJKHBEAE_01083 or BJKHBEAE_03118 or BJKHBEAE_04013 | -
7-methyl-3-oxo-6-octenoyl-CoA:acetyl-CoA C-acyltransferase | CoA + 7-Methyl-3-oxo-6-octenoyl-CoA <=> Acetyl-CoA + 5-Methylhex-4-enoyl-CoA | cytosol | 2.3.1.16, 2.3.1.9 | BJKHBEAE_00895 or BJKHBEAE_00962 or BJKHBEAE_01083 or BJKHBEAE_03118 or BJKHBEAE_04013 | -
3-methylcrotonyl-CoA:acetyl-CoA C-acyltransferase | CoA + 5-Methyl-3-oxo-4-hexenoyl-CoA <=> H+ + Acetyl-CoA + Dimethylacryloyl-CoA | cytosol | 2.3.1.16, 2.3.1.9 | BJKHBEAE_00895 or BJKHBEAE_00962 or BJKHBEAE_01083 or BJKHBEAE_03118 or BJKHBEAE_04013 | -
3alpha,7alpha,24-trihydroxy-5beta-cholestanoyl-CoA:NAD+ oxidoreductase | NAD + 3alpha,7alpha,24-Trihydroxy-5beta-cholestanoyl-CoA <=> H+ + NADH + 3alpha,7alpha-Dihydroxy-5beta-24-oxocholestanoyl-CoA | cytosol | 1.1.1.35 | BJKHBEAE_00963 or BJKHBEAE_03119 or BJKHBEAE_04011 | -
acetyl-CoA C-acyltransferase, putative / 3-ketoacyl-CoA thiolase, putative | CoA + 3alpha,7alpha-Dihydroxy-5beta-24-oxocholestanoyl-CoA => Propionyl-CoA + Chenodeoxyglycocholoyl-CoA | cytosol | 2.3.1.16, 2.3.1.9 | BJKHBEAE_00895 or BJKHBEAE_00962 or BJKHBEAE_01083 or BJKHBEAE_03118 or BJKHBEAE_04013 | -
3alpha,7alpha,12alpha,24-tetrahydroxy-5beta-cholestanoyl-CoA:NAD+ oxidoreductase | NAD + 3alpha,7alpha,12alpha,24-Tetrahydroxy-5beta-cholestanoyl-CoA <=> H+ + NADH + 3alpha,7alpha,12alpha-Trihydroxy-5beta-24-oxocholestanoyl-CoA | cytosol | 1.1.1.35 | BJKHBEAE_00963 or BJKHBEAE_03119 or BJKHBEAE_04011 | -
3alpha,7alpha,12alpha,24-tetrahydroxy-5beta-cholestanoyl-CoA:NAD+ oxidoreductase | NAD + (24R,25R)-3alpha,7alpha,12alpha,24-Tetrahydroxy-5beta-cholestan-26- oyl-CoA <=> H+ + NADH + 3alpha,7alpha,12alpha-Trihydroxy-5beta-24-oxocholestanoyl-CoA | cytosol | 1.1.1.35 | BJKHBEAE_00963 or BJKHBEAE_03119 or BJKHBEAE_04011 | -
(3S)-3-Hydroxyacyl-CoA:NAD+ oxidoreductase | NAD + (Hydroxymethylphenyl)succinyl-CoA <=> H+ + NADH + Benzoylsuccinyl-CoA | cytosol | 1.1.1.35 | BJKHBEAE_00963 or BJKHBEAE_03119 or BJKHBEAE_04011 | -
(S)-3-hydroxyacyl-CoA:NAD+ oxidoreductase | H+ + NADH + 3-Oxoadipyl-CoA => NAD + (3S)-3-Hydroxyadipyl-CoA | cytosol | 1.1.1.35 | BJKHBEAE_00963 or BJKHBEAE_03119 or BJKHBEAE_04011 | -
3-hydroxy-5-methylhex-4-enoyl-CoA:NAD+ oxidoreductase | NAD + 3-Hydroxy-5-methylhex-4-enoyl-CoA <=> H+ + NADH + 5-Methyl-3-oxo-4-hexenoyl-CoA | cytosol | 1.1.1.35 | BJKHBEAE_00963 or BJKHBEAE_03119 or BJKHBEAE_04011 | -
3-hydroxyacyl-CoA dehydrogenase (3-oxooctadecanoyl-CoA) | NAD + (S)-3-Hydroxyoctadecanoyl-CoA => H+ + NADH + 3-Oxostearoyl-CoA | cytosol | 1.1.1.35 | BJKHBEAE_00963 or BJKHBEAE_03119 or BJKHBEAE_04011 | -
3-ketoacyl-CoA thiolase | CoA + 3-Oxostearoyl-CoA => H+ + Acetyl-CoA + Palmitoyl-CoA | cytosol | 2.3.1.16, 2.3.1.9 | BJKHBEAE_00895 or BJKHBEAE_00962 or BJKHBEAE_01083 or BJKHBEAE_03118 or BJKHBEAE_04013 | -
phenazine-1-carboxylic acid synthesis, step 2 | H2O + 2-amino-2-deoxyisochorismic acid => H+ + Pyruvate + trans-2,3-dihydro-3-hydroxyanthranilic acid | cytosol | 1.1.1.399 | BJKHBEAE_02374 or BJKHBEAE_02682 or BJKHBEAE_03185 | -
3-Hydroxy-2-methylpropanoate:NAD+ oxidoreductase | NAD + (2R)-3-hydroxy-2-methylpropanoate <=> H+ + NADH + (2S)-2-methyl-3-oxopropanoate | cytosol | 1.1.1.35 | BJKHBEAE_00963 or BJKHBEAE_03119 or BJKHBEAE_04011 | -

Genes: BJKHBEAE_00895, BJKHBEAE_00962, BJKHBEAE_01083, BJKHBEAE_03118, BJKHBEAE_04013, BJKHBEAE_00963, BJKHBEAE_03119, BJKHBEAE_04011, BJKHBEAE_02374, BJKHBEAE_02682, BJKHBEAE_03185